heterolactic fermentation in an organism or community that the file does not name
Subsystem of Soybean_GSMM (LucianaMartins26/DielModels), a genome-scale metabolic model of an organism or community that the file does not name. It holds 3 reactions and 31 genes.
The model file names no subsystems; reactions are grouped by the subsystem or pathway that their identifiers have in BiGG, VMH, KEGG or MetaCyc, so a group may be only a fragment of its pathway.

reaction | equation | compartment | EC | gene rule | PMID
6PGLUCONDEHYDROG-RXN_c: phosphogluconate dehydrogenase [NAD(P)+-dependent, decarboxylating] | D-gluconate 6-phosphate + NADP+ -> CO2 + NADPH + D-ribulose 5-phosphate | cytosol | - | - | -
6PGLUCONDEHYDROG-RXN_p: phosphogluconate dehydrogenase [NAD(P)+-dependent, decarboxylating] | D-gluconate 6-phosphate + NADP -> CO2 + NADPH + D-ribulose 5-phosphate | compartment p | - | - | -
FRUCTOKINASE-RXN_c: fructokinase | ATP + β-D-fructofuranose -> ADP + β-D-fructofuranose 6-phosphate + H+ | cytosol | - | GN7V-43253 or GN7V-57088 or GN7V-49822 or GN7V-41644 or GN7V-48590 or GN7V-64116 or GN7V-49301 or GN7V-53562 or GN7V-41806 or GN7V-42255 or GN7V-52535 or GN7V-65154 or GN7V-66647 or GN7V-42008 or GN7V-42034 or GN7V-43016 or GN7V-44554 or GN7V-44804 or GN7V-46338 or GN7V-48779 or GN7V-51426 or GN7V-54580 or GN7V-55152 or GN7V-56351 or GN7V-56680 or GN7V-56901 or GN7V-57910 or GN7V-57998 or GN7V-59246 or GN7V-62134 or GN7V-63455 | -

Genes: GN7V-43253, GN7V-57088, GN7V-49822, GN7V-41644, GN7V-48590, GN7V-64116, GN7V-49301, GN7V-53562, GN7V-41806, GN7V-42255, GN7V-52535, GN7V-65154, GN7V-66647, GN7V-42008, GN7V-42034, GN7V-43016, GN7V-44554, GN7V-44804, GN7V-46338, GN7V-48779, GN7V-51426, GN7V-54580, GN7V-55152, GN7V-56351, GN7V-56680, GN7V-56901, GN7V-57910, GN7V-57998, GN7V-59246, GN7V-62134, GN7V-63455